One subsystem of Path2Models BMID000000141579, a genome-scale metabolic model of Pseudomonas entomophila (strain L48): 41 reactions and 76 genes.
The model assigns no subsystems; reactions are grouped by the KEGG pathway of their KEGG reaction, so a group may be only a fragment of its pathway. Arrows are two-way because the pipeline did not curate directions.

- D-fructofuranose 1,6-bisphosphate(4-) ⇌ D-glyceraldehyde 3-phosphate + glycerone phosphate in the intracellular. D-fructose-1,6-bisphosphate D-glyceraldehyde-3-phosphate-lyase (glycerone-phosphate-forming) (EC 4.1.2.13), encoded by fba or MetaCyc_GJB8_4761_MONOMER.
- H(+) + NADH(2-) + 3-phosphonato-D-glyceroyl phosphate(4-) ⇌ D-glyceraldehyde 3-phosphate + NAD(+) + phosphate in the intracellular. D-glyceraldehyde-3-phosphate:NAD+ oxidoreductase (phosphorylating) (EC 1.2.1.12, 1.2.1.13, 1.2.1.59), encoded by PSEEN_RS17115 or gap or MetaCyc_GJB8_3515_MONOMER or MetaCyc_GJB8_4197_MONOMER or MetaCyc_GJB8_4765_MONOMER.
- glycerone phosphate ⇌ D-glyceraldehyde 3-phosphate in the intracellular. D-glyceraldehyde-3-phosphate aldose-ketose-isomerase (EC 5.3.1.1), encoded by tpiA or MetaCyc_GJB8_734_MONOMER.
- H(+) + 3-phosphonato-D-glyceroyl phosphate(4-) + NADPH ⇌ NADP(+) + D-glyceraldehyde 3-phosphate + phosphate in the intracellular. D-glyceraldehyde-3-phosphate:NADP+ oxidoreductase (phosphorylating) (EC 1.2.1.13, 1.2.1.59), encoded by PSEEN_RS17115 or gap.
- 2 H(+) + 3-phospho-D-glycerate + 2 reduced ferredoxin ⇌ 2 oxidized ferredoxin + H2O + D-glyceraldehyde 3-phosphate in the intracellular. D-glyceraldehyde-3-phosphate:ferredoxin oxidoreductase (EC 1.2.7.5, 1.2.7.6), no gene assigned.
- H(+) + CO(2) + reduced ferredoxin + acetyl-CoA(4-) ⇌ CoA + oxidized ferredoxin + pyruvate in the intracellular. pyruvate:ferredoxin 2-oxidoreductase (CoA-acetylating) (EC 1.2.7.-, 1.2.7.1), encoded by lpdA or lpdA or mdeB or aceE or aceF or lpdA.
- H(+) + H(+) + pyruvate + Thiamine diphosphate ⇌ CO(2) + 2-Hydroxyethyl-ThPP in the intracellular. pyruvate:thiamin diphosphate acetaldehydetransferase (decarboxylating) (EC 1.2.4.1, 2.2.1.6, 4.1.1.1), encoded by mdeB or aceE or PSEEN_RS06140 or PSEEN_RS20135 or ilvN or PSEEN_RS21790 or lpdA or lpdA or aceF or lpdA or MetaCyc_GJB8_3651_MONOMER or MetaCyc_GJB8_4292_MONOMER or MetaCyc_GJB8_4882_MONOMER.
- H(+) + [Dihydrolipoyllysine-residue acetyltransferase] S-acetyldihydrolipoyllysine + Thiamine diphosphate ⇌ 2-Hydroxyethyl-ThPP + Enzyme N6-(lipoyl)lysine in the intracellular. R03270 (EC 1.2.4.1), encoded by mdeB or aceE or lpdA or lpdA or aceF or lpdA.
- H(+) + NADH(2-) + Enzyme N6-(lipoyl)lysine ⇌ dihydrolipoylprotein + NAD(+) in the intracellular. enzyme N6-(dihydrolipoyl)lysine:NAD+ oxidoreductase (EC 1.8.1.4), encoded by lpdA or lpdA or lpdA or odhB or PSEEN_RS16825 or PSEEN_RS17780 or PSEEN_RS17785 or PSEEN_RS17790 or mdeB or aceE or aceF.
- dihydrolipoylprotein + acetyl-CoA(4-) ⇌ CoA + [Dihydrolipoyllysine-residue acetyltransferase] S-acetyldihydrolipoyllysine in the intracellular. acetyl-CoA:enzyme N6-(dihydrolipoyl)lysine S-acetyltransferase (EC 2.3.1.12), encoded by aceF or lpdA or lpdA or mdeB or aceE or lpdA.
- H2O + acetaldehyde + NAD(+) ⇌ 2 H(+) + NADH(2-) + acetate in the intracellular. Acetaldehyde:NAD+ oxidoreductase (EC 1.17.1.4, 1.2.1.18, 1.2.1.19, 1.2.1.21, 1.2.1.22, 1.2.1.24, 1.2.1.28, 1.2.1.3, 1.2.1.31, 1.2.1.32, 1.2.1.36, 1.2.1.39, 1.2.1.41, 1.2.1.46, 1.2.1.47, 1.2.1.48, 1.2.1.5, 1.2.1.69, 1.2.1.8, 1.5.1.12), encoded by exaC or PSEEN_RS12005 or PSEEN_RS13685 or amaB or MetaCyc_GJB8_1928_MONOMER or MetaCyc_GJB8_2454_MONOMER or MetaCyc_GJB8_2657_MONOMER or MetaCyc_GJB8_2744_MONOMER or MetaCyc_GJB8_2947_MONOMER or MetaCyc_GJB8_5128_MONOMER.
- diphosphate(3-) + AMP + acetyl-CoA(4-) ⇌ CoA + acetate + ATP in the intracellular. Acetate:CoA ligase (AMP-forming) (EC 6.2.1.1), encoded by PSEEN_RS16415 or acs or acs or MetaCyc_GJB8_3365_MONOMER or MetaCyc_GJB8_1817_MONOMER or MetaCyc_GJB8_2996_MONOMER or MetaCyc_GJB8_3684_MONOMER or MetaCyc_GJB8_4503_MONOMER.
- H2O + NADP(+) + acetaldehyde ⇌ 2 H(+) + acetate + NADPH in the intracellular. Acetaldehyde:NADP+ oxidoreductase (EC 1.2.1.3, 1.2.1.4, 1.2.1.5), encoded by exaC or PSEEN_RS12005 or PSEEN_RS13685 or amaB.
- CoA + acetate + ATP ⇌ acetyl-CoA(4-) + ADP + phosphate in the intracellular. Acetate:CoA ligase (ADP-forming) (EC 6.2.1.13), encoded by PSEEN_RS16415 or acs or acs or MetaCyc_GJB8_3365_MONOMER.
- H(+) + NADH(2-) + acetaldehyde ⇌ ethanol + NAD(+) in the intracellular. ethanol:NAD+ oxidoreductase (EC 1.1.1.1, 1.1.1.6, 1.1.1.71, 1.1.1.78), encoded by PSEEN_RS12125 or yiaY or PSEEN_RS19385 or MetaCyc_GJB8_2806_MONOMER or MetaCyc_GJB8_3979_MONOMER.
- H(+) + NADPH + acetaldehyde ⇌ ethanol + NADP(+) in the intracellular. Ethanol:NADP+ oxidoreductase (EC 1.1.1.1, 1.1.1.184, 1.1.1.191, 1.1.1.2, 1.1.1.21, 1.1.1.215, 1.1.1.263, 1.1.1.265, 1.1.1.283, 1.1.1.71, 1.1.1.72, 1.1.1.79, 1.1.1.91), encoded by PSEEN_RS12125 or yiaY or PSEEN_RS19385.
- 2 H(+) + 2 ferrocytochrome c + acetaldehyde ⇌ 2 ferricytochrome c + ethanol in the intracellular. ethanol:cytochrome c oxidoreductase (EC 1.1.2.8), encoded by PSEEN_RS12125 or yiaY or PSEEN_RS19385.
- 2 H(+) + 2 a reduced cytochrome cL + acetaldehyde ⇌ ethanol + 2 Cytochrome cL in the intracellular. ethanol:cytochrome c oxidoreductase (EC 1.1.2.7), encoded by PSEEN_RS12125 or yiaY or PSEEN_RS19385.
- H(+) + NADH(2-) + pyruvate ⇌ (S)-lactate + NAD(+) in the intracellular. (S)-Lactate:NAD+ oxidoreductase (EC 1.1.1.27), encoded by lldD or MetaCyc_GJB8_2487_MONOMER.
- CO(2) + ADP + phosphoenolpyruvate ⇌ ATP + oxaloacetate in the intracellular. ATP:oxaloacetate carboxy-lyase (transphosphorylating;phosphoenolpyruvate-forming) (EC 4.1.1.49), encoded by PSEEN_RS01055 or ppc or MetaCyc_GJB8_211_MONOMER.
- H(+) + oxaloacetate + GTP ⇌ CO(2) + GDP(2-) + phosphoenolpyruvate in the intracellular. GTP:oxaloacetate carboxy-lyase (adding GTP;phosphoenolpyruvate-forming) (EC 4.1.1.32), encoded by PSEEN_RS01055 or ppc.
- H(+) + CO(2) + phosphoenolpyruvate + IDP ⇌ ITP(3-) + oxaloacetate in the intracellular. ITP:oxaloacetate carboxy-lyase (adding ITP; phosphoenolpyruvate-forming) (EC 4.1.1.32, 4.1.1.49), encoded by PSEEN_RS01055 or ppc.
- pyruvate + ATP ⇌ H(+) + ADP + phosphoenolpyruvate in the intracellular. ATP:pyruvate 2-O-phosphotransferase (EC 2.7.1.40), encoded by pyk or pyk or ndk or ppsA or MetaCyc_GJB8_1077_MONOMER or MetaCyc_GJB8_1572_MONOMER.
- H2O + phosphoenolpyruvate ⇌ 2-phospho-D-glycerate in the intracellular. 2-phospho-D-glycerate hydro-lyase (phosphoenolpyruvate-forming) (EC 4.2.1.11), encoded by eno or MetaCyc_GJB8_3983_MONOMER.
- 3-phospho-D-glycerate ⇌ 2-phospho-D-glycerate in the intracellular. 2-Phospho-D-glycerate 2,3-phosphomutase (EC 5.4.2.1, 5.4.2.4), encoded by gpmI or MetaCyc_GJB8_2151_MONOMER or MetaCyc_GJB8_350_MONOMER.
- H2O + D-fructofuranose 1,6-bisphosphate(4-) ⇌ beta-D-fructofuranose 6-phosphate(2-) + phosphate in the intracellular. D-Fructose-1,6-bisphosphate 1-phosphohydrolase (EC 3.1.3.11), encoded by PSEEN_RS23610 or MetaCyc_GJB8_4844_MONOMER.
- beta-D-fructofuranose 6-phosphate(2-) ⇌ alpha-D-glucose 6-phosphate(2-) in the intracellular. alpha-D-Glucose 6-phosphate ketol-isomerase (EC 5.3.1.9), encoded by pgi or MetaCyc_GJB8_4502_MONOMER.
- alpha-D-glucose 6-phosphate(2-) ⇌ alpha-D-glucose 1-phosphate(2-) in the intracellular. alpha-D-Glucose 1-phosphate 1,6-phosphomutase (EC 5.4.2.10, 5.4.2.2, 5.4.2.5, 5.4.2.6, 5.4.2.8), encoded by pgm or PSEEN_RS25125 or MetaCyc_GJB8_2509_MONOMER or MetaCyc_GJB8_5157_MONOMER.
- alpha-D-glucose 6-phosphate(2-) ⇌ beta-D-glucose 6-phosphate(2-) in the intracellular. alpha-D-Glucose 6-phosphate ketol-isomerase (EC 5.1.3.15, 5.3.1.9), encoded by pgi or PSEEN_RS25330.
- beta-D-fructofuranose 6-phosphate(2-) ⇌ beta-D-glucose 6-phosphate(2-) in the intracellular. D-glucose-6-phosphate aldose-ketose-isomerase (EC 5.3.1.9), encoded by pgi or MetaCyc_GJB8_4502_MONOMER.
- H(+) + beta-D-glucose 6-phosphate(2-) + ADP ⇌ beta-D-glucose + ATP in the intracellular. ATP:beta-D-glucose 6-phosphotransferase (EC 2.7.1.1, 2.7.1.2), encoded by PSEEN_RS20450 or MetaCyc_GJB8_4195_MONOMER.
- beta-D-glucose + an oligophosphate ⇌ an oligophosphate + beta-D-glucose 6-phosphate(2-) in the intracellular. Polyphosphate:D-glucose 6-phosphotransferase (EC 2.7.1.63), encoded by PSEEN_RS20450.
- an oligophosphate + alpha-D-glucose ⇌ an oligophosphate + alpha-D-glucose 6-phosphate(2-) in the intracellular. Polyphosphate:D-glucose 6-phosphotransferase (EC 2.7.1.63), encoded by PSEEN_RS20450.
- H(+) + alpha-D-glucose 6-phosphate(2-) + ADP ⇌ ATP + alpha-D-glucose in the intracellular. ATP:alpha-D-glucose 6-phosphotransferase (EC 2.7.1.1, 2.7.1.2), encoded by PSEEN_RS20450.
- H2O + alpha-D-glucose 6-phosphate(2-) ⇌ phosphate + alpha-D-glucose in the intracellular. alpha-D-Glucose 6-phosphate phosphohydrolase (EC 3.1.3.9), encoded by PSEEN_RS20450.
- H(+) + AMP + alpha-D-glucose 6-phosphate(2-) ⇌ ADP + alpha-D-glucose in the intracellular. ADP:D-glucose 6-phosphotransferase (EC 2.7.1.147), encoded by PSEEN_RS20450.
- beta-D-glucose ⇌ alpha-D-glucose in the intracellular. D-glucose 1-epimerase (EC 5.1.3.3), no gene assigned.
- H(+) + AMP + beta-D-glucose 6-phosphate(2-) ⇌ beta-D-glucose + ADP in the intracellular. ADP:D-glucose 6-phosphotransferase (EC 2.7.1.147), encoded by PSEEN_RS20450.
- H(+) + D-fructofuranose 1,6-bisphosphate(4-) + ADP ⇌ ATP + beta-D-fructofuranose 6-phosphate(2-) in the intracellular. ATP:D-fructose-6-phosphate 1-phosphotransferase (EC 2.7.1.11), encoded by PSEEN_RS23610 or MetaCyc_GJB8_870_MONOMER.
- H(+) + AMP + D-fructofuranose 1,6-bisphosphate(4-) ⇌ ADP + beta-D-fructofuranose 6-phosphate(2-) in the intracellular. ADP:D-fructose-6-phosphate 1-phosphotransferase (EC 2.7.1.146), encoded by PSEEN_RS23610.
- 3-phosphonato-D-glyceroyl phosphate(4-) + ADP ⇌ 3-phospho-D-glycerate + ATP in the intracellular. ATP:3-phospho-D-glycerate 1-phosphotransferase (EC 2.7.2.3), encoded by PSEEN_RS23210 or MetaCyc_GJB8_4764_MONOMER.

Genes: fba, MetaCyc_GJB8_4761_MONOMER, exaC, PSEEN_RS12005, PSEEN_RS13685, amaB, MetaCyc_GJB8_1928_MONOMER, MetaCyc_GJB8_2454_MONOMER, MetaCyc_GJB8_2657_MONOMER, MetaCyc_GJB8_2744_MONOMER, MetaCyc_GJB8_2947_MONOMER, MetaCyc_GJB8_5128_MONOMER, PSEEN_RS12125, yiaY, PSEEN_RS19385, MetaCyc_GJB8_2806_MONOMER, MetaCyc_GJB8_3979_MONOMER, mdeB, aceE, PSEEN_RS06140, PSEEN_RS20135, ilvN, PSEEN_RS21790, lpdA, aceF, MetaCyc_GJB8_3651_MONOMER, MetaCyc_GJB8_4292_MONOMER, MetaCyc_GJB8_4882_MONOMER, pyk, ndk, ppsA, MetaCyc_GJB8_1077_MONOMER, MetaCyc_GJB8_1572_MONOMER, eno, MetaCyc_GJB8_3983_MONOMER, gpmI, MetaCyc_GJB8_2151_MONOMER, MetaCyc_GJB8_350_MONOMER, PSEEN_RS17115, gap, MetaCyc_GJB8_3515_MONOMER, MetaCyc_GJB8_4197_MONOMER, MetaCyc_GJB8_4765_MONOMER, tpiA, MetaCyc_GJB8_734_MONOMER, PSEEN_RS23610, MetaCyc_GJB8_4844_MONOMER, pgi, MetaCyc_GJB8_4502_MONOMER, pgm, PSEEN_RS25125, MetaCyc_GJB8_2509_MONOMER, MetaCyc_GJB8_5157_MONOMER, PSEEN_RS20450, MetaCyc_GJB8_4195_MONOMER, PSEEN_RS25330, odhB, PSEEN_RS16825, PSEEN_RS17780, PSEEN_RS17785, PSEEN_RS17790, PSEEN_RS23210, MetaCyc_GJB8_4764_MONOMER, PSEEN_RS01055, ppc, MetaCyc_GJB8_211_MONOMER, PSEEN_RS16415, acs, MetaCyc_GJB8_3365_MONOMER, MetaCyc_GJB8_1817_MONOMER, MetaCyc_GJB8_2996_MONOMER, MetaCyc_GJB8_3684_MONOMER, MetaCyc_GJB8_4503_MONOMER, lldD, MetaCyc_GJB8_2487_MONOMER, MetaCyc_GJB8_870_MONOMER

Subsystem: Glycolysis / Gluconeogenesis